# Cardiolipin Biosynthesis CL(i-15:0/16:0/17:0/a-25:0) (SMP0315866, PW321531)

Organism: Mus musculus
Category: Metabolite Pathway / Metabolic
Propagated by homology from PW237669

## Summary
Cardiolipin (CL) is an important component of the inner mitochondrial membrane where it constitutes about 20% of the total lipid composition. It is essential for the optimal function of numerous enzymes that are involved in mitochondrial energy metabolism (Wikipedia). Cardiolipin biosynthesis occurs mainly in the mitochondria, but there also exists an alternative synthesis route for CDP-diacylglycerol that takes place in the endoplasmic reticulum. This second route may supplement this pathway. All membrane-localized enzymes are coloured dark green in the image. First, dihydroxyacetone phosphate (or glycerone phosphate) from glycolysis is used by the cytosolic enzyme glycerol-3-phosphate dehydrogenase [NAD(+)] to synthesize sn-glycerol 3-phosphate. Second, the mitochondrial outer membrane enzyme glycerol-3-phosphate acyltransferase esterifies an acyl-group to the sn-1 position of sn-glycerol 3-phosphate to form 1-acyl-sn-glycerol 3-phosphate (lysophosphatidic acid or LPA). Third, the enzyme 1-acyl-sn-glycerol-3-phosphate acyltransferase converts LPA into phosphatidic acid (PA or 1,2-diacyl-sn-glycerol 3-phosphate) by esterifying an acyl-group to the sn-2 position of the glycerol backbone. PA is then transferred to the inner mitochondrial membrane to continue cardiolipin synthesis. Fourth, magnesium-dependent phosphatidate cytidylyltransferase catalyzes the conversion of PA into CDP-diacylglycerol. Fifth, CDP-diacylglycerol--glycerol-3-phosphate 3-phosphatidyltransferase synthesizes phosphatidylglycerophosphate (PGP). Sixth, phosphatidylglycerophosphatase and protein-tyrosine phosphatase dephosphorylates PGP to form phosphatidylglycerol (PG). Last, cardiolipin synthase catalyzes the synthesis of cardiolipin by transferring a phosphatidyl group from a second CDP-diacylglycerol to PG. It requires a divalent metal cation cofactor.

## Reactions among these elements
1. Dihydroxyacetone phosphate + NADH => Glycerol 3-phosphate + NAD; enzyme: Glycerol-3-phosphate dehydrogenase [NAD(+)], cytoplasmic (Gpd1)
2. Isopentadecanoyl-CoA + Glycerol 3-phosphate => Coenzyme A + LysoPA(i-15:0/0:0); enzyme: Glycerol-3-phosphate acyltransferase

## Proteins
Glycerol-3-phosphate dehydrogenase [NAD(+)], cytoplasmic (Gpd1, P13707); Glycerol-3-phosphate dehydrogenase [NAD(+)], cytoplasmic (Gpd1, Q5DTS5); 1-Acyl-sn-glycerol-3-phosphate acyltransferase epsilon (Agpat5, Q9D1E8); 1-acyl-sn-glycerol-3-phosphate acyltransferase epsilon (Agpat5, Q8CGN6); Phosphatidate cytidylyltransferase 2 (Cds2, Q99L43); Phosphatidate cytidylyltransferase 2 (Cds2, Q6NSU1); CDP-diacylglycerol--glycerol-3-phosphate 3-phosphatidyltransferase, mitochondrial (Pgs1, Q8BHF7); CDP-diacylglycerol--glycerol-3-phosphate 3-phosphatidyltransferase, mitochondrial (Pgs1, Q8R4R7); Phosphatidylglycerophosphatase and protein-tyrosine phosphatase 1 (Ptpmt1, Q66GT5); Phosphatidylglycerophosphatase and protein-tyrosine phosphatase 1 (Ptpmt1, Q9D622); Glycerol-3-phosphate acyltransferase; Cardiolipin synthase

## Genes in the diagram
Gpam, Crls1

## Metabolites
Coenzyme A; Cytidine monophosphate; Cytidine triphosphate; Dihydroxyacetone phosphate; Glycerol 3-phosphate; Hydrogen Ion; Isopentadecanoyl-CoA; LysoPA(i-15:0/0:0); NAD; NADH; PA(i-15:0/16:0); PG(16:0/16:0); Phosphate; Pyrophosphate; Water

## References
PMID 3027100, PMID 3755721, PMID 3015943, PMID 1721057, PMID 16682971, PMID 16141072